Prostaglandin biosynthesis in Homo sapiens
Subsystem of Generic genome-scale metabolic model of Homo sapiens (QuantitativeBiology/ai-hackathon-humangem), a genome-scale metabolic model of Homo sapiens. It holds 67 reactions and 48 genes.

reaction | equation | compartment | EC | gene rule | PMID
MAR01305: Arachidonate:oxygen oxidoreductase | arachidonate + 2 O2 → prostaglandin G2 | endoplasmic reticulum | 1.14.99.1 | PTGS2 or PTGS1 | 4521806, 4776443
MAR01307: prostaglandin-endoperoxide synthase (prostaglandin G2) | H+ + NADPH + prostaglandin G2 → H2O + NADP+ + prostaglandin H2 | endoplasmic reticulum | 1.14.99.1 | PTGS2 or PTGS1 | 4514999
MAR01308: prostaglandin I2 synthase (prostaglandin H2) | prostaglandin H2 → prostaglandin I2 | endoplasmic reticulum | 5.3.99.4 | PTGIS | 15115769
MAR01310: prostaglandin I2 hydrolysis | H2O + prostaglandin I2 → 6-oxo-prostaglandin F1alpha | endoplasmic reticulum | - | - | 10534257
MAR01313: thromboxane A synthase (prostaglandin H2) | prostaglandin H2 → thromboxane A2 | endoplasmic reticulum | 5.3.99.5 | TBXAS1 | 7925341, 11465543
MAR01315: thromboxane A2 hydrolysis | H2O + thromboxane A2 → thromboxane B2 | endoplasmic reticulum | - | - | -
MAR01317: NAD Dependent 11-Hydroxythromboxane B2 Dehydrogenase | 11-dehydro-thromboxane B2 + H+ + NADH ⇌ NAD+ + thromboxane B2 | cytosol | - | - | -
MAR01318: prostaglandin I2 hydrolysis | H2O + prostaglandin I2 → 6-oxo-prostaglandin F1alpha | cytosol | - | - | -
MAR01319: 6-oxo-prostaglandin E1 reduction | 6-oxo-prostaglandin E1 + H+ + NADH ⇌ 6-oxo-prostaglandin F1alpha + NAD+ | cytosol | - | - | -
MAR01320: 6-oxo-prostaglandin F1alpha reduction | 6-oxo-prostaglandin F1alpha + 2 H+ + 2 NADH ⇌ H2O + 2 NAD+ + prostaglandin F1alpha | cytosol | - | - | -
MAR01321: scavenger receptor class F (prostaglandin A2) | H2O + prostaglandin A2 ⇌ prostaglandin E2 | cytosol | 4.2.1.- | SCARF2 | 10200320, 234423
MAR01324: prostaglandin B2 hydrolysis | H2O + prostaglandin B2 ⇌ prostaglandin E2 | cytosol | - | - | 11447235
MAR01341: prostaglandin-PGE2-glyceryl ester hydrolysis | H2O + prostaglandin-PGE2-glyceryl ester ⇌ glycerol + H+ + prostaglandin E2 | cytosol | 3.1.-.- | - | 11447235
MAR01342: prostaglandin-PGE2-1-glyceryl ester hydrolysis | H2O + prostaglandin-PGE2-1-glyceryl ester ⇌ glycerol + H+ + prostaglandin E2 | cytosol | 3.1.-.- | - | 11447235
MAR01343: prostaglandin-PGE2-3-glyceryl ester hydrolysis | H2O + prostaglandin-PGE2-3-glyceryl ester ⇌ glycerol + H+ + prostaglandin E2 | cytosol | 3.1.-.- | - | 11447235
MAR01347: fatty acid amide hydrolase (2-arachidonoylglycerol) | 2-arachidonoylglycerol + H2O ⇌ arachidonate + glycerol + H+ | cytosol | 3.5.1.99 | FAAH | 12023533, 11585048
MAR01346: fatty acylamide amidohydrolase | arachidonate + ethanolamine → anandamide + H2O | cytosol | 3.5.1.99 | FAAH | 11585048, 12023533, 12060782, 11585048
MAR01322: prostaglandin A2 to prostaglandin C2 conversion | prostaglandin A2 ⇌ prostaglandin C2 | cytosol | 5.3.-.- | - | 234423
MAR01323: prostaglandin-A1 Delta-isomerase (prostaglandin B2) | prostaglandin B2 ⇌ prostaglandin C2 | cytosol | 5.3.3.9 | - | 234423
MAR01328: 15-keto-prostaglandin F2alpha reduction | 15-keto-prostaglandin F2alpha + H+ + NADH ⇌ NAD+ + prostaglandin F2alpha | cytosol | - | HPGD | -
MAR01325: prostaglandin-F synthase (prostaglandin F2alpha) | NAD+ + prostaglandin F2alpha → H+ + NADH + prostaglandin H2 | cytosol | 1.1.1.188 | - | -
MAR01312: prostaglandin E synthase (prostaglandin H2) | prostaglandin H2 → prostaglandin E2 | cytosol | 5.3.99.3 | PTGES3 or PTGES2 or PTGES | 10922363
MAR01330: prostaglandin-D synthase (prostaglandin H2) | prostaglandin H2 → prostaglandin D2 | cytosol | 5.3.99.2 | PTGDS or HPGDS | -
MAR01329: aldo-keto reductase (prostaglandin D2) | H+ + NADPH + prostaglandin D2 ⇌ NADP+ + prostaglandin F2alpha | cytosol | 1.1.1.188 | AKR1C3 | -
MAR01326: aldo-keto reductase (prostaglandin F2alpha) | NADP+ + prostaglandin F2alpha → H+ + NADPH + prostaglandin H2 | cytosol | 1.1.1.188 | AKR1C3 | 12543809, 7948008
MAR01339: thromboxane A synthase (12(S)-HHT) | 12(S)-HHT + H+ + malonic-dialdehyde ⇌ prostaglandin H2 | cytosol | 5.3.99.5 | TBXAS1 | 6812567, 6440597, 11097184, 6440597
MAR01327: carbonyl reductase (NADPH) (prostaglandin F2alpha) | NADP+ + prostaglandin F2alpha → H+ + NADPH + prostaglandin E2 | cytosol | 1.1.1.184, 1.1.1.189 | DHRS4 or CBR1 or CBR3 or AKR1C3 | -
MAR01332: prostaglandin D2 dehydration (prostaglandin J2) | prostaglandin D2 → H2O + prostaglandin J2 | cytosol | - | - | 6578214, 11786541
MAR01367: prostaglandin-F synthase (GSH) | GSH + prostaglandin J2 ⇌ S-(PGJ2)-glutathione | cytosol | 1.1.1.188, 2.5.1.18 | MGST1 or GSTO2 or GSTP1 or MGST2 or GSTZ1 or GSTT2B or GSTM1 or GSTM5 or GSTM3 or MGST3 or PTGES or GSTO1 or HPGDS or GSTM4 or GSTA4 or GSTA3 or GSTA5 or AKR1C3 or GSTK1 or GSTM2 or GSTA1 or GSTA2 | 9755286, 9755286
MAR01373: delta-12-prostaglandin J2 to prostaglandin J2 conversion | delta-12-prostaglandin J2 ⇌ prostaglandin J2 | cytosol | - | - | -
MAR01375: 15-deoxy-prostaglandin J2 hydrolysis | 15-deoxy-prostaglandin J2 + H2O ⇌ prostaglandin J2 | cytosol | - | - | 10200320, 8521498, 11786541
MAR01334: prostaglandin D2 dehydration (15-deoxy-delta-12,14-PGD2) | prostaglandin D2 → 15-deoxy-delta-12,14-PGD2 + H2O | cytosol | - | - | 8521498, 11786541, 34620168
MAR01336: 15-dehydro-prostaglandin D2 reduction | 15-dehydro-prostaglandin D2 + H+ + NADPH ⇌ NADP+ + prostaglandin D2 | cytosol | - | - | -
MAR01383: 9-deoxy-delta12-PGD2 hydrolysis | 9-deoxy-delta12-PGD2 + H2O ⇌ 2 H+ + prostaglandin D2 | cytosol | - | - | 9755286
MAR01333: prostaglandin D2 dehydration (prostaglandin J2) | prostaglandin D2 → H2O + prostaglandin J2 | endoplasmic reticulum | - | - | 6578214, 11786541
MAR01335: prostaglandin D2 dehydration (delta-12-prostaglandin J2) | prostaglandin D2 → delta-12-prostaglandin J2 + H2O | endoplasmic reticulum | - | - | 6578214, 11786541
MAR01337: 13,14-dihydro-15-keto-PGD2 to 15-dehydro-prostaglandin D2 conversion | 13,14-dihydro-15-keto-PGD2 ⇌ 15-dehydro-prostaglandin D2 + 2 H+ | cytosol | - | - | -
MAR01344: 15-hydroxyprostaglandin dehydrogenase (15-oxo-prostaglandin E2-glyceryl ester) | 15-oxo-prostaglandin E2-glyceryl ester + H+ + NADPH ⇌ NADP+ + prostaglandin-PGE2-glyceryl ester | cytosol | 1.1.1.141 | HPGD | -
MAR01345: prostaglandin-PGB2-glyceryl ester hydrolysis | H2O + prostaglandin-PGB2-glyceryl ester ⇌ prostaglandin-PGE2-glyceryl ester | cytosol | - | - | 11447235
MAR01352: phosphatidate phosphatase (1-lyso-2-arachidonoyl-phosphatidate) | 1-lyso-2-arachidonoyl-phosphatidate + H2O ⇌ 2-arachidonoylglycerol + Pi | cytosol | 3.1.3.4 | PLPP1 or LPIN2 or PLPPR2 or PLPPR4 or PLPPR3 or LPIN3 or LPIN1 or PLPP2 or PLPP5 or PLPP3 or PLPP4 | 11641243
MAR01350: prostaglandin-endoperoxide synthase (2-arachidonoylglycerol) | 2-arachidonoylglycerol + O2 → 12-hydroperoxyeicosatetraenoate-glyceryl-ester | cytosol | 1.14.99.1 | PTGS2 or PTGS1 | 12244105
MAR01356: 8-peroxy-(5Z,9E,11Z,14Z)... to 5,9-cyclo-6,8-cycloperoxy-12... conversion | 8-peroxy-(5Z,9E,11Z,14Z)-eicosatetraenoate + ascorbate + O2 → 5,9-cyclo-6,8-cycloperoxy-12-hydroperoxy-(10E,14Z)-eicosadienoate + monodehydroascorbate | cytosol | - | - | 2123555
MAR01357: 5,9-cyclo-6,8-cycloperoxy-12... to 5,9-cyclo-6,8,12-trihydroxy... conversion | 5,9-cyclo-6,8-cycloperoxy-12-hydroperoxy-(10E,14Z)-eicosadienoate + 2 ascorbate → 5,9-cyclo-6,8,12-trihydroxy-(10E,14Z)-eicosadienoic acid + 2 dehydroascorbic acid + H2O | cytosol | - | - | 2123555
MAR01359: 9-peroxy-(5Z,7E,11Z,14Z)... to 9,11-cycloperoxy-5-hydroperoxy... conversion | 9-peroxy-(5Z,7E,11Z,14Z)-eicosatetraenoate + ascorbate + O2 → 9,11-cycloperoxy-5-hydroperoxy-(6E,14Z)-eicosadienoate + monodehydroascorbate | cytosol | - | - | 2123555
MAR01360: 9,11-cycloperoxy-5-hydroperoxy... to 5,9,11-trihydroxyprosta... conversion | 9,11-cycloperoxy-5-hydroperoxy-(6E,14Z)-eicosadienoate + 2 ascorbate → 5,9,11-trihydroxyprosta-(6E,14Z)-dien-1-oate + 2 dehydroascorbic acid + H2O | cytosol | - | - | 2123555
MAR01362: 11-peroxy-(5Z,8Z,12E,14Z)... to 9,11-cycloperoxy-15... conversion | 11-peroxy-(5Z,8Z,12E,14Z)-eicosatetraenoate + ascorbate + O2 → 9,11-cycloperoxy-15-hydroperoxy-(5Z,13E)-eicosadienoate + monodehydroascorbate | cytosol | - | - | 2123555
MAR01363: 9,11,15-trihydroxyprosta-(5Z,13E)-dien-1-oate hydrolysis | 9,11,15-trihydroxyprosta-(5Z,13E)-dien-1-oate + H2O ⇌ 9,11-cycloperoxy-15-hydroperoxy-(5Z,13E)-eicosadienoate + 4 H+ | cytosol | - | - | 2123555
MAR01365: 12-peroxy-(5Z,8Z,10E,14Z)... to 11,15-cyclo-12,14-cycloperoxy... conversion | 12-peroxy-(5Z,8Z,10E,14Z)-eicosatetraenoate + ascorbate + O2 → 11,15-cyclo-12,14-cycloperoxy-8-hydroperoxy-(5Z,9E)-eicosadienoate + monodehydroascorbate | cytosol | - | - | 2123555
MAR01366: 11,15-cyclo-12,14-cycloperoxy... to 11,15-cyclo-8,12,14-trihydroxy... conversion | 11,15-cyclo-12,14-cycloperoxy-8-hydroperoxy-(5Z,9E)-eicosadienoate + 4 H+ ⇌ 11,15-cyclo-8,12,14-trihydroxy-(5Z,9E)-eicosadienoic acid + H2O | cytosol | - | - | 2123555
MAR01370: glutathione transferase (GSH) | GSH + prostaglandin A2 ⇌ S-(PGA2)-glutathione | cytosol | 2.5.1.18 | MGST1 or GSTO2 or GSTP1 or MGST2 or GSTZ1 or GSTT2B or GSTM1 or GSTM5 or GSTM3 or MGST3 or PTGES or GSTO1 or HPGDS or GSTM4 or GSTA4 or GSTA3 or GSTA5 or GSTK1 or GSTM2 or GSTA1 or GSTA2 | 9755286
MAR01374: 15-deoxy-delta-12,14-PGJ2 hydrolysis | 15-deoxy-delta-12,14-PGJ2 + H2O ⇌ delta-12-prostaglandin J2 | cytosol | - | - | -
MAR01376: 15-deoxy-prostaglandin J2 hydrolysis | 15-deoxy-prostaglandin J2 + H2O ⇌ delta-12-prostaglandin J2 | cytosol | - | - | 11786541, 8521498, 11786541, 8521498
MAR01379: glutathione transferase (delta-12-prostaglandin J2) | delta-12-prostaglandin J2 + GSH ⇌ S-(9-deoxy-delta9,12-PGD2)-glutathione | cytosol | 2.5.1.18 | MGST1 or GSTO2 or GSTP1 or MGST2 or GSTZ1 or GSTT2B or GSTM1 or GSTM5 or GSTM3 or MGST3 or PTGES or GSTO1 or HPGDS or GSTM4 or GSTA4 or GSTA3 or GSTA5 or GSTK1 or GSTM2 or GSTA1 or GSTA2 | 9755286
MAR01382: aldo-keto reductase (S-(9-deoxy-delta9,12-PGD2)-glutathione) | H+ + NADPH + S-(9-deoxy-delta9,12-PGD2)-glutathione ⇌ NADP+ + S-(11-OH-9-deoxy-delta9,12-PGD2)-glutathione | cytosol | 1.1.1.188 | AKR1C3 | 9755286
MAR01384: glutathione transferase (9-deoxy-delta12-PGD2) | 9-deoxy-delta12-PGD2 + GSH ⇌ S-(9-deoxy-delta12-PGD2)-glutathione | cytosol | 2.5.1.18 | MGST1 or GSTO2 or GSTP1 or MGST2 or GSTZ1 or GSTT2B or GSTM1 or GSTM5 or GSTM3 or MGST3 or PTGES or GSTO1 or HPGDS or GSTM4 or GSTA4 or GSTA3 or GSTA5 or GSTK1 or GSTM2 or GSTA1 or GSTA2 | 9755286
MAR01387: aldo-keto reductase (S-(9-deoxy-delta12-PGD2)-glutathione) | H+ + NADPH + S-(9-deoxy-delta12-PGD2)-glutathione ⇌ NADP+ + S-(11-hydroxy-9-deoxy-delta12-PGD2)-glutathione | cytosol | 1.1.1.188 | AKR1C3 | 9755286
MAR01388: arachidonate 15-lipoxygenase (dihomo-gamma-linolenate) | dihomo-gamma-linolenate + O2 → 15-HpETrE | cytosol | 1.13.11.33 | ALOX15 or ALOX15B | -
MAR01389: 15(S)-HETrE hydrolysis | 15(S)-HETrE + H2O ⇌ 15-HpETrE + 2 H+ | cytosol | - | - | 10617998, 1329675
MAR01390: prostaglandin-endoperoxide synthase (dihomo-gamma-linolenate) | dihomo-gamma-linolenate + 2 O2 → prostaglandin G1 | cytosol | 1.14.99.1 | PTGS2 or PTGS1 | 9115911, 9732298
MAR01392: prostaglandin-endoperoxide synthase (prostaglandin G1) | H+ + NADPH + prostaglandin G1 → H2O + NADP+ + prostaglandin H1 | cytosol | 1.14.99.1 | PTGS2 or PTGS1 | -
MAR01394: prostaglandin-E synthase (prostaglandin E1) | prostaglandin E1 ⇌ prostaglandin H1 | cytosol | 5.3.99.3 | PTGES3 or PTGES2 or PTGES | 9732298, 9115911
MAR01391: prostaglandin-endoperoxide synthase (dihomo-gamma-linolenate) | dihomo-gamma-linolenate + 2 O2 → prostaglandin G1 | endoplasmic reticulum | 1.14.99.1 | PTGS2 or PTGS1 | 9115911, 9732298
MAR01393: prostaglandin-endoperoxide synthase (prostaglandin G1) | H+ + NADPH + prostaglandin G1 → H2O + NADP+ + prostaglandin H1 | endoplasmic reticulum | 1.14.99.1 | PTGS2 or PTGS1 | -
MAR01395: scavenger receptor class F (prostaglandin A1) | H2O + prostaglandin A1 ⇌ prostaglandin E1 | cytosol | 4.2.1.- | SCARF2 | 234423
MAR01398: glutathione transferase (GSH) | GSH + prostaglandin A1 ⇌ S-(PGA1)-glutathione | cytosol | 2.5.1.18 | MGST1 or GSTO2 or GSTP1 or MGST2 or GSTZ1 or GSTT2B or GSTM1 or GSTM5 or GSTM3 or MGST3 or PTGES or GSTO1 or HPGDS or GSTM4 or GSTA4 or GSTA3 or GSTA5 or GSTK1 or GSTM2 or GSTA1 or GSTA2 | 9755286
MAR01401: prostaglandin-A1 Delta-isomerase (prostaglandin A1) | prostaglandin A1 ⇌ prostaglandin C1 | cytosol | 5.3.3.9 | - | 234423
MAR01402: prostaglandin-A1 Delta-isomerase (prostaglandin B1) | prostaglandin B1 ⇌ prostaglandin C1 | cytosol | 5.3.3.9 | - | 234423

Genes: PTGS2, PTGS1, PTGIS, PTGES3, PTGES2, PTGES, TBXAS1, SCARF2, AKR1C3, DHRS4, CBR1, CBR3, HPGD, PTGDS, HPGDS, FAAH, PLPP1, LPIN2, PLPPR2, PLPPR4, PLPPR3, LPIN3, LPIN1, PLPP2, PLPP5, PLPP3, PLPP4, MGST1, GSTO2, GSTP1, MGST2, GSTZ1, GSTT2B, GSTM1, GSTM5, GSTM3, MGST3, GSTO1, GSTM4, GSTA4, GSTA3, GSTA5, GSTK1, GSTM2, GSTA1, GSTA2, ALOX15, ALOX15B